Path2Models BMID000000141365: D-Alanine metabolism
Organism: Marinomonas posidonica (strain CECT 7376 / NCIMB 14433 / IVIA-Po-181)
2 reactions and 4 genes.
The model assigns no subsystems; reactions are grouped by the KEGG pathway of their KEGG reaction, so a group may be only a fragment of its pathway. Arrows are two-way because the pipeline did not curate directions.

reaction | equation | compartment | EC | gene rule | PMID
D-alanine:D-alanine ligase (ADP-forming) | H(+) + D-alanyl-D-alanine + ADP + phosphate ⇌ 2 D-alanine zwitterion + ATP | intracellular | 6.3.2.4 | Mar181_1458 or MetaCyc_GI6N_1494_MONOMER | -
alanine racemase | D-alanine zwitterion ⇌ L-alanine zwitterion | intracellular | 5.1.1.1 | Mar181_0674 or MetaCyc_GI6N_688_MONOMER | -